Cardiolipin Biosynthesis CL(i-13:0/i-15:0/a-21:0/25:0) (SMP0434271)

Organism: Homo sapiens
Category: Metabolite Pathway / Metabolic

Reactions among these elements:
1. Dihydroxyacetone phosphate + NADH => Glycerol 3-phosphate + NAD; catalysed by Glycerol-3-phosphate dehydrogenase [NAD(+)], cytoplasmic (GPD1)
2. Isotridecanoyl-CoA + Glycerol 3-phosphate => Coenzyme A + LysoPA(i-13:0/0:0); catalysed by Glycerol-3-phosphate acyltransferase (GPAM)
3. LysoPA(i-13:0/0:0) + Isopentadecanoyl-CoA => PA(i-13:0/i-15:0) + Coenzyme A; catalysed by 1-Acyl-sn-glycerol-3-phosphate acyltransferase epsilon (AGPAT5)
4. Cytidine triphosphate + PA(i-13:0/i-15:0) => Pyrophosphate + CDP-DG(i-13:0/i-15:0); catalysed by Phosphatidate cytidylyltransferase 2 (CDS2)
5. CDP-DG(i-13:0/i-15:0) + Glycerol 3-phosphate => PGP(i-13:0/i-15:0) + Cytidine monophosphate; catalysed by CDP-diacylglycerol--glycerol-3-phosphate 3-phosphatidyltransferase, mitochondrial (PGS1)

Proteins:
Glycerol-3-phosphate dehydrogenase [NAD(+)], cytoplasmic (GPD1, P21695); 1-Acyl-sn-glycerol-3-phosphate acyltransferase epsilon (AGPAT5, Q9NUQ2); Phosphatidate cytidylyltransferase 2 (CDS2, O95674); CDP-diacylglycerol--glycerol-3-phosphate 3-phosphatidyltransferase, mitochondrial (PGS1, Q32NB8); Phosphatidylglycerophosphatase and protein-tyrosine phosphatase 1 (PTPMT1, Q8WUK0); Cardiolipin synthase (CRLS1, Q9UJA2); Glycerol-3-phosphate acyltransferase

Genes in the diagram:
GPAM

Metabolites:
CDP-DG(i-13:0/i-15:0); Coenzyme A; Cytidine monophosphate; Cytidine triphosphate; Dihydroxyacetone phosphate; Glycerol 3-phosphate; Hydrogen Ion; Isopentadecanoyl-CoA; Isotridecanoyl-CoA; LysoPA(i-13:0/0:0); NAD; NADH; PA(i-13:0/i-15:0); PG(16:0/16:0); PGP(i-13:0/i-15:0); Phosphate; Pyrophosphate; Water

Summary:
Cardiolipin (CL) is an important component of the inner mitochondrial membrane where it constitutes about 20% of the total lipid composition. It is essential for the optimal function of numerous enzymes that are involved in mitochondrial energy metabolism (Wikipedia). Cardiolipin biosynthesis occurs mainly in the mitochondria, but there also exists an alternative synthesis route for CDP-diacylglycerol that takes place in the endoplasmic reticulum. This second route may supplement this pathway. All membrane-localized enzymes are coloured dark green in the image. First, dihydroxyacetone phosphate (or glycerone phosphate) from glycolysis is used by the cytosolic enzyme glycerol-3-phosphate dehydrogenase [NAD(+)] to synthesize sn-glycerol 3-phosphate. Second, the mitochondrial outer membrane enzyme glycerol-3-phosphate acyltransferase esterifies an acyl-group to the sn-1 position of sn-glycerol 3-phosphate to form 1-acyl-sn-glycerol 3-phosphate (lysophosphatidic acid or LPA). Third, the enzyme 1-acyl-sn-glycerol-3-phosphate acyltransferase converts LPA into phosphatidic acid (PA or 1,2-diacyl-sn-glycerol 3-phosphate) by esterifying an acyl-group to the sn-2 position of the glycerol backbone. PA is then transferred to the inner mitochondrial membrane to continue cardiolipin synthesis. Fourth, magnesium-dependent phosphatidate cytidylyltransferase catalyzes the conversion of PA into CDP-diacylglycerol. Fifth, CDP-diacylglycerol--glycerol-3-phosphate 3-phosphatidyltransferase synthesizes phosphatidylglycerophosphate (PGP). Sixth, phosphatidylglycerophosphatase and protein-tyrosine phosphatase dephosphorylates PGP to form phosphatidylglycerol (PG). Last, cardiolipin synthase catalyzes the synthesis of cardiolipin by transferring a phosphatidyl group from a second CDP-diacylglycerol to PG. It requires a divalent metal cation cofactor.

References:
PMID 16678169, PMID 21173190, PMID 22409430, PMID 18238778, PMID 16460752, PMID 24549054, PMID 7772607, PMID 14702039, PMID 17974005